One subsystem of KBase model GCF_000828975.1, a genome-scale metabolic model of Burkholderiales bacterium GJ-E10: 6 reactions and 9 genes.
The model file names no subsystems; reactions are grouped by the subsystem or pathway that their identifiers have in BiGG, VMH, KEGG or MetaCyc, so a group may be only a fragment of its pathway.

1. dTTP:alpha-D-glucose-1-phosphate thymidylyltransferase, EC 2.7.7.24
   Glucose-1-phosphate + TTP ⇌ PPi + dTDPglucose  (cytosol)
   Genes: E1O_RS10955

2. dTDPglucose 4,6-hydro-lyase, EC 4.2.1.46
   dTDPglucose → H2O + dTDP-4-oxo-6-deoxy-D-glucose  (cytosol)
   Genes: E1O_RS10960 and E1O_RS03985

3. dTDP-4-dehydro-6-deoxy-D-glucose 3,5-epimerase, EC 5.1.3.13
   dTDP-4-oxo-6-deoxy-D-glucose ⇌ dTDP-4-oxo-L-rhamnose  (cytosol)
   Genes: E1O_RS11305 and E1O_RS10950

4. dTDP-6-deoxy-L-mannose:NADP+ 4-oxidoreductase, EC 1.1.1.133
   NADP + dTDP-rhamnose ⇌ NADPH + H+ + dTDP-4-oxo-L-rhamnose  (cytosol)
   Genes: E1O_RS10970

5. 1D-myo-Inositol 3-phosphate phosphohydrolase, EC 3.1.3.25
   H2O + Inositol 3-phosphate → Phosphate + L-Inositol  (cytosol)
   Genes: E1O_RS10675

6. ATP:D-glucose 6-phosphotransferase, EC 2.7.1.1, 2.7.1.2
   ATP + D-Glucose ⇌ ADP + H+ + D-glucose-6-phosphate  (cytosol)
   Genes: E1O_RS09470 and E1O_RS01265

Genes: E1O_RS11305, E1O_RS10950, E1O_RS10960, E1O_RS03985, E1O_RS10955, E1O_RS10675, E1O_RS09470, E1O_RS01265, E1O_RS10970

Subsystem: Streptomycin biosynthesis